Pseudomonas_aeruginosa_BLD16_1_SEED_model (liaochen1988/Source_code_for_Pseudomonas_Metabolomics_Paper): Isoquinoline alkaloid biosynthesis
Organism: Pseudomonas aeruginosa
3 reactions and 1 gene.
The model file names no subsystems; reactions are grouped by the subsystem or pathway that their identifiers have in BiGG, VMH, KEGG or MetaCyc, so a group may be only a fragment of its pathway.

1. (S)-Tetrahydrocolumbamine:oxigen oxidoreductase (rxn02642_c0), EC 1.3.3.8
   2 O2 + H+ + Isocorypalmine ⇌ 2 H2O2 + Columbamine  (cytosol_0)
   Genes: fig|287.6642.peg.2094

2. tetrahydropalmatine:oxygen oxidoreductase (rxn13952_c0), EC 1.3.3.8
   2 O2 + H+ + Tetrahydropalmatine ⇌ 2 H2O2 + Palmatine  (cytosol_0)
   Genes: fig|287.6642.peg.2094

3. (S)-Tetrahydroberberine:oxigen oxidoreductase (rxn02067_c0), EC 1.3.3.8
   2 O2 + H+ + (S)-Canadine ⇌ 2 H2O2 + Berberine  (cytosol_0)
   Genes: fig|287.6642.peg.2094